AGORA2 Escherichia coli KTE40: Purine catabolism
Organism: Escherichia coli KTE40
17 reactions and 23 genes.

1. 5aizc decarboxylase, EC 4.1.1.21
   5-amino-1-(5-phospho-D-ribosyl)imidazole-4-carboxylate + H+ -> 5-amino-1-(5-phospho-D-ribosyl)imidazole + CO2  (cytosol)
   Genes: (WGA_RS10610 and WGA_RS10615) or WGA_RS10615 or WGA_RS10610
   MetaNetX MNXR81638

2. 5-Hydroxyisourate amidohydrolase
   5-Hydroxyisourate + H2O <-> 5-Hydroxy-2-oxo-4-ureido-2,5-dihydro-1H-imidazole-5-carboxylate + H+  (cytosol)
   Genes: WP_000126534.1 or WGA_RS07765

3. Adenosine Deaminase, EC 3.5.4.4
   Adenosine + H2O + H+ -> Inosine + Ammonium  (cytosol)
   Genes: WGA_RS04725 or WP_000567490.1
   Rhea 24411; KEGG R01560; MetaNetX MNXR95432

4. Purine-Nucleoside Phosphorylase (Inosine), EC 2.4.2.1, 2.4.2.15
   Inosine + phosphate <-> Hypoxanthine + alpha-D-Ribose 1-phosphate  (cytosol)
   Genes: WGA_RS14450 or WGA_RS00895 or (WP_000224879.1 or WP_000084573.1)
   Rhea 27649; KEGG R01863; MetaNetX MNXR103347

5. Purine-Nucleoside Phosphorylase (Deoxyinosine), EC 2.4.2.1, 2.4.2.4
   Deoxyinosine + phosphate <-> 2-Deoxy-D-ribose 1-phosphate + Hypoxanthine  (cytosol)
   Genes: WGA_RS14450 or WGA_RS00895 or (WP_000084573.1 or WP_000224879.1)
   Rhea 27753; KEGG R02748; MetaNetX MNXR103348

6. Purine-Nucleoside Phosphorylase (Deoxyadenosine), EC 2.4.2.1
   2-deoxyadenosine + phosphate <-> 2-Deoxy-D-ribose 1-phosphate + Adenine  (cytosol)
   Genes: WGA_RS14450 or WGA_RS00895 or (WP_000224879.1 or WP_000084573.1)
   Rhea 27745; KEGG R02557; MetaNetX MNXR103344

7. Purine-Nucleoside Phosphorylase (Deoxyguanosine), EC 2.4.2.1, 2.4.2.4
   Deoxyguanosine + phosphate <-> 2-Deoxy-D-ribose 1-phosphate + Guanine  (cytosol)
   Genes: WGA_RS14450 or WGA_RS00895 or (WP_000224879.1 or WP_000084573.1)
   Rhea 27741; KEGG R01969; MetaNetX MNXR103346

8. Guanine Deaminase, EC 3.5.4.3
   Guanine + H2O + H+ -> Ammonium + Xanthine  (cytosol)
   Genes: (WGA_RS21855 or WP_001336279.1) or (WP_000567490.1 or WGA_RS04725)
   Rhea 14668; KEGG R01676; MetaNetX MNXR100464

9. Xanthine phosphoribosyltransferase, reversible, EC 2.4.2.22, 2.4.2.8
   Diphosphate + Xanthosine 5-phosphate <-> 5-Phospho-alpha-D-ribose 1-diphosphate + Xanthine  (cytosol)
   Genes: WGA_RS13785 or WGA_RS13060 or WP_001291990.1
   MetaNetX MNXR70076

10. Xanthine:NAD+ Oxidoreductase, EC 1.17.1.4
   H2O + NAD+ + Xanthine -> H+ + NADH + Urate  (cytosol)
   Genes: WGA_RS21935 and WGA_RS21930 and WGA_RS21940
   MetaNetX MNXR5348

11. Purine-Nucleoside Phosphorylase (Guanosine), EC 2.4.2.1, 2.4.2.15
   Guanosine + phosphate <-> Guanine + alpha-D-Ribose 1-phosphate  (cytosol)
   Genes: WGA_RS14450 or WGA_RS00895 or (WP_000224879.1 or WP_000084573.1)
   Rhea 13236; KEGG R02147; MetaNetX MNXR103345

12. Purine nucleoside:orthophosphate ribosyltransferase
   Nebularine + phosphate <-> Purine + alpha-D-Ribose 1-phosphate  (cytosol)
   Genes: WP_000084573.1 or WP_000224879.1

13. adenosine hydrolase, EC 3.2.2.8
   Adenosine + H2O -> Adenine + D-ribose  (cytosol)
   Genes: WGA_RS14235 or WGA_RS02030
   MetaNetX MNXR68287

14. allantoinase, EC 3.5.2.5
   Allantoin + H2O -> allantoate + H+  (cytosol)
   Genes: WGA_RS10665
   MetaNetX MNXR81659

15. 5-Nucleotidase (IMP), EC 3.1.3.5, 3.1.3.99
   H2O + IMP -> Inosine + phosphate  (cytosol)
   Genes: WGA_RS10815
   Rhea 27721; KEGG R01126; MetaNetX MNXR102030

16. ureidoglycolate dehydrogenase, EC 1.1.1.154
   NAD+ + (-)-Ureidoglycolate -> H+ + NADH + Oxalureate  (cytosol)
   Genes: WGA_RS10640 or WGA_RS10640
   MetaNetX MNXR5296

17. (S)-urdglyc[c]:nad[c]P+ oxidoreductase, EC 1.1.1.154
   NADP+ + (-)-Ureidoglycolate <-> H+ + NADPH + Oxalureate  (cytosol)
   Genes: WGA_RS10640 or WGA_RS10640
   MetaNetX MNXR6856